1299998.0 (lanl/friendlyNets): genome-scale metabolic model of Tractidigestivibacter scatoligenes
File 1299998.0.xml in the GitHub repository lanl/friendlyNets.

The model has 958 reactions, 912 metabolites and 580 genes. Metabolites by compartment: cytosol 833, extracellular space 79.
The model file names no subsystems; reactions are grouped by the subsystem or pathway that their identifiers have in BiGG, VMH, KEGG or MetaCyc, so a group may be only a fragment of its pathway.

Subsystems (reactions, genes):
- Reactions with no subsystem: 233, 164
- Transport: 85, 72
- Exchange and demand reactions: 82, 0
- Purine metabolism: 62, 45
- Pyrimidine metabolism: 41, 29
- Fatty acid biosynthesis: 24, 9
- Glycine, serine and threonine metabolism: 21, 23
- Cysteine and methionine metabolism: 17, 17
- Arginine and proline metabolism: 16, 13
- Galactose metabolism: 16, 19
- Nicotinate and nicotinamide metabolism: 15, 13
- Phenylalanine, tyrosine and tryptophan biosynthesis: 14, 11
- Porphyrin and chlorophyll metabolism: 14, 2
- Glycolysis / Gluconeogenesis: 13, 19
- Alanine, aspartate and glutamate metabolism: 13, 20
- Terpenoid backbone biosynthesis: 13, 5
- Pentose phosphate pathway: 13, 21
- Ubiquinone and other terpenoid-quinone biosynthesis: 12, 5
- Pantothenate and CoA biosynthesis: 11, 8
- Histidine metabolism: 11, 10
- Lysine biosynthesis: 10, 9
- One carbon pool by folate: 10, 8
- Valine, leucine and isoleucine biosynthesis: 10, 9
- Amino sugar and nucleotide sugar metabolism: 10, 9
- Folate biosynthesis: 9, 6
- Starch and sucrose metabolism: 8, 22
- Vitamin B6 metabolism: 8, 6
- Fructose and mannose metabolism: 8, 10
- Pyruvate metabolism: 8, 12
- Peptidoglycan biosynthesis: 7, 5
- Fatty acid elongation: 7, 3
- Citrate cycle (TCA cycle): 6, 4
- Valine, leucine and isoleucine degradation: 5, 4
- Glycerophospholipid metabolism: 5, 3
- Pentose and glucuronate interconversions: 5, 6
- Propanoate metabolism: 5, 14
- biotin biosynthesis I: 5, 3
- Methane metabolism: 4, 4
- Phenylalanine metabolism: 4, 10
- Glycerolipid metabolism: 4, 8
- Glyoxylate and dicarboxylate metabolism: 4, 6
- Biotin metabolism: 4, 1
- molybdenum cofactor biosynthesis: 4, 5
- Carbon fixation in photosynthetic organisms: 3, 9
- superpathway of chorismate metabolism: 3, 1
- D-Glutamine and D-glutamate metabolism: 3, 3
- Sulfur metabolism: 3, 1
- Synthesis and degradation of ketone bodies: 3, 0
- ubiquinol-8 biosynthesis (eukaryotic): 3, 0
- mevalonate pathway III (archaea): 3, 0
- Benzoate degradation: 2, 2
- Taurine and hypotaurine metabolism: 2, 4
- Fatty Acid Degradation: 2, 3
- Riboflavin metabolism: 2, 1
- Nitrogen metabolism: 2, 1
- Butanoate metabolism: 2, 6
- Glutathione metabolism: 2, 5
- D-Alanine metabolism: 2, 2
- Thiamine metabolism: 2, 1
- long-chain fatty acid activation: 2, 2
- Tryptophan metabolism: 2, 1
- L-histidine degradation II: 2, 0
- L-methionine biosynthesis I: 2, 0
- sulfide oxidation III (persulfide dioxygenase): 2, 0
- 2-aminoethylphosphonate degradation III: 2, 0
- S-adenosyl-L-methionine cycle I: 1, 1
- superpathway of (Kdo)2-lipid A biosynthesis: 1, 1
- (aminomethyl)phosphonate degradation: 1, 1
- Streptomycin biosynthesis: 1, 1
- L-lysine biosynthesis I: 1, 1
- glycerol degradation I: 1, 1
- superpathway of phospholipid biosynthesis I (bacteria): 1, 1
- Aminobenzoate degradation: 1, 1
- Aminoacyl-tRNA biosynthesis: 1, 1
- rubber biosynthesis: 1, 1
- glycerol degradation V: 1, 1
- heterolactic fermentation: 1, 1
- ATP biosynthesis: 1, 7
- superpathway of methylglyoxal degradation: 1, 2
- enterobacterial common antigen biosynthesis: 1, 1
- Selenocompound metabolism: 1, 1
- Styrene degradation: 1, 1
- superpathway of histidine, purine, and pyrimidine biosynthesis: 1, 1
- Lipopolysaccharide biosynthesis: 1, 1
- 9-decynoate biosynthesis: 1, 1
- sedoheptulose bisphosphate bypass: 1, 1
- methylerythritol phosphate pathway I: 1, 1
- glycogen degradation I: 1, 2
- Lysine degradation: 1, 0
- L-lysine degradation VII: 1, 0
- poly(ribitol phosphate) wall teichoic acid biosynthesis I (B. subtilis): 1, 0
- trehalose biosynthesis I: 1, 0
- pyridoxal 5'-phosphate biosynthesis II: 1, 0
- Tyrosine metabolism: 1, 0
- L-cysteine degradation II: 1, 0
- sulfur oxidation II (Fe+3-dependent): 1, 0

Biomass reaction biomass: 0.00719528 Siroheme + 0.0251172 Phosphatidylglycerol dioctadecanoyl + 0.00719528 Sulfate + 0.00309563 Stearoyllipoteichoic acid (n=24), linked, glucose substituted + 0.0251172 phosphatidylethanolamine dioctadecanoyl + 0.00719528 Heme + 0.0251172 Stearoylcardiolipin (B. subtilis) + 0.00309563 tcam + 0.00719528 Ca2+ + 0.00309563 Stearoyllipoteichoic acid (n=24), linked, D-alanine substituted + 0.00719528 2-Demethylmenaquinone 8 + 0.0116907 dGTP + 0.00719528 S-Adenosyl-L-methionine + 0.409331 Glycine + 0.176189 L-Phenylalanine + RNA transcription + Protein biosynthesis + 0.161028 L-Proline + 0.00719528 Calomide + 0.00719528 Mn2+ + 0.00719528 Tetrahydrofolate + 0.00719528 FAD + 0.0544956 L-Tryptophan + 0.0151845 TTP + 0.0424026 GTP + 0.00309563 glycerol teichoic acid (n=45), linked, unsubstituted + 0.11104 L-Tyrosine + 0.186842 L-Threonine + 0.00309563 Stearoyllipoteichoic acid (n=24), linked, unsubstituted + 0.267561 L-Alanine + 0.0261242 CTP + 0.261005 L-Glutamine + 41.2914 ATP + 0.00719528 NADP + 0.056954 L-Cysteine + 0.00719528 Fe2+ + 0.00719528 BIOT + 0.193398 L-Arginine + 0.00719528 Putrescine + 0.34746 L-Leucine + 0.00719528 UDP-N-acetylglucosamine + 0.00719528 CoA + 0.00719528 ACP + 0.00719528 Spermidine + 0.00309563 Stearoyllipoteichoic acid (n=24), linked, N-acetyl-D-glucosamine + 0.148326 L-Aspartate + 0.00719528 TPP + 0.00309563 glycerol teichoic acid (n=45), linked, D-ala substituted + 0.00719528 Mg + 0.00309563 Bactoprenyl diphosphate + 0.00719528 NAD + DNA replication + 0.261005 L-Glutamate + 0.00309563 Peptidoglycan polymer (n subunits) + 0.0151845 dATP + 0.00719528 FMN + 0.00719528 K+ + 0.216753 L-Serine + 0.00719528 GSH + 0.00719528 Zn2+ + 0.00719528 Menaquinone 8 + 0.307716 L-Valine + 0.148326 L-Asparagine + 41.257 H+ + 0.0819482 L-Histidine + 0.113498 L-Methionine + 0.00719528 Cl- + 0.0116907 dCTP + 0.00719528 Riboflavin + 0.270429 L-Isoleucine + 0.0282247 UTP + 0.00719528 5-Methyltetrahydrofolate + 0.00719528 fe3 + 0.323695 L-Lysine + 0.00719528 10-Formyltetrahydrofolate + 0.00309563 glycerol teichoic acid (n=45), linked, glucose substituted + 0.00719528 Ubiquinone-8 + 0.00719528 Co2+ + 0.00719528 Cu2+ + 0.00719528 Pyridoxal phosphate => 0.00719528 Cobinamide + 0.00719528 Dimethylbenzimidazole + Biomass + 41.2498 Phosphate + 0.00719528 apo-ACP + 41.257 ADP + 0.0123825 Peptidoglycan polymer (n-1 subunits) + 45.354 H2O + 0.184897 PPi